Calvin-Benson cycle in an organism or community that the file does not name
Subsystem of Model Exported from COBRA Toolbox (emilpaulitz/PCM), a genome-scale metabolic model of an organism or community that the file does not name. It holds 18 reactions and 48 genes.

reaction | equation | compartment | EC | gene rule | PMID
(S)-Malate:NADP+ oxidoreductase(oxaloacetate-decarboxylating) | Nicotinamide adenine dinucleotide phosphate + Malate -> Nicotinamide adenine dinucleotide phosphate - reduced + CO2, carbon dioxide + Pyruvate | chloroplast | 1.1.1.40 | LOC116245716 or LOC116256448 | -
L-alanine:2-oxoglutarate aminotransferase | alpha-Ketoglutarate, 2-Oxoglutarate + L-Alanine <-> Pyruvate + Glutamate | chloroplast | 2.6.1.2 | lcl_NC_045148.1_prot_XP_031500023.1_1011 or lcl_NC_045148.1_prot_XP_031500024.1_1012 or lcl_NC_045148.1_prot_XP_031500467.1_1287 or lcl_NC_045148.1_prot_XP_049936449.1_1013 or lcl_NC_045148.1_prot_XP_049936450.1_1014 | -
L-Aspartate:2-oxoglutarate aminotransferase | alpha-Ketoglutarate, 2-Oxoglutarate + Aspartate <-> Glutamate + Oxaloacetate | chloroplast | 2.6.1.1 | LOC116251293 or lcl_NC_045140.1_prot_XP_031481322.1_2068 or lcl_NC_045140.1_prot_XP_031481323.1_2069 | -
(S)-malate:NADP+ oxidoreductase | Nicotinamide adenine dinucleotide phosphate + Malate <-> Nicotinamide adenine dinucleotide phosphate - reduced + Oxaloacetate + H+, proton | chloroplast | 1.1.1.82 | LOC116265856 or lcl_NC_045141.1_prot_XP_031481995.1_1938 | -
D-glyceraldehyde-3-phosphate:NAD+ oxidoreductase (phosphorylating) | Nicotinamide adenine dinucleotide + Orthophosphate + Glyceraldehyde 3-phosphate <-> Nicotinamide adenine dinucleotide - reduced + H+, proton + 3-Phospho-D-glyceroyl phosphate | chloroplast | 1.2.1.12, 1.2.1.59 | LOC116253732 or LOC116257530 or LOC116266280 or lcl_NC_045141.1_prot_XP_031484566.1_2090 or lcl_NC_045149.1_prot_XP_031503288.1_1437 | -
D-glyceraldehyde-3-phosphate:NADP+ oxidoreductase (phosphorylating) | Nicotinamide adenine dinucleotide phosphate - reduced + H+, proton + 3-Phospho-D-glyceroyl phosphate -> Nicotinamide adenine dinucleotide phosphate + Orthophosphate + Glyceraldehyde 3-phosphate | chloroplast | 1.2.1.13, 1.2.1.59 | (lcl_NC_045144.1_prot_XP_031490234.1_1120 and lcl_NC_045146.1_prot_XP_031495443.1_788) or (lcl_NC_045146.1_prot_XP_031495443.1_788 and lcl_NC_045144.1_prot_XP_031490234.1_1120) | -
D-glyceraldehyde-3-phosphate aldose-ketose-isomerase | Glyceraldehyde 3-phosphate <-> Dihydroxyacetone phosphate | chloroplast | 5.3.1.1 | LOC116248995 or LOC116260489 | -
D-fructose-1,6-bisphosphate D-glyceraldehyde-3-phosphate-lyase (glycerone-phosphate-forming) | Fructose 1,6-bisphosphate <-> 4 H+, proton + Dihydroxyacetone phosphate + Glyceraldehyde 3-phosphate | chloroplast | 4.1.2.13 | LOC116248331 or LOC116248592 or LOC116261348 or LOC116264207 or lcl_NC_045139.1_prot_XP_031476928.1_586 or lcl_NC_045139.1_prot_XP_031477334.1_2250 or lcl_NC_045146.1_prot_XP_031495926.1_1450 or lcl_NC_045148.1_prot_XP_031500156.1_1841 | -
D-Fructose 6-phosphate:D-glyceraldehyde-3-phosphate glycolaldehyde transferase | D-Fructose 6-phosphate + Glyceraldehyde 3-phosphate <-> 2 H+, proton + Xylulose 5-phosphate + Erythrose 4-phosphate | chloroplast | 2.2.1.1 | LOC116262434 or LOC116265413 or lcl_NC_045147.1_prot_XP_031497659.1_1702 | -
D-xylulose-5-phosphate:thiamin diphosphate glycolaldehydetransferase; | ThPP, Thiamine pyrophosphate + 2 H+, proton + Xylulose 5-phosphate <-> Glyceraldehyde 3-phosphate + alpha,beta-Dihydroxyethyl-TPP | chloroplast | 2.2.1.1 | LOC116262434 or LOC116265413 or lcl_NC_045147.1_prot_XP_031497659.1_1702 | -
D-sedoheptulose-7-phosphate:thiamin diphosphate glycolaldehydetransferase | ThPP, Thiamine pyrophosphate + 2 H+, proton + Sedoheptulose 7-phosphate <-> D-Ribose 5-phosphate + alpha,beta-Dihydroxyethyl-TPP | chloroplast | 2.2.1.1 | LOC116262434 or LOC116265413 or lcl_NC_045147.1_prot_XP_031497659.1_1702 | -
D-ribose-5-phosphate aldose-ketose-isomerase | D-Ribose 5-phosphate <-> Ribulose 5-phosphate | chloroplast | 5.3.1.6 | LOC116247167 | -
Ru5P kinase | Adenosine 5-triphosphate + Ribulose 5-phosphate -> Adenosine 5-diphosphate + H+, proton + Ribulose 1,5-bisphosphate | chloroplast | 2.7.1.19 | LOC116253731 or LOC116266337 or lcl_NC_045141.1_prot_XP_031484565.1_1635 or lcl_NC_045149.1_prot_XP_031503364.1_1743 | -
ATP:3-phospho-D-glycerate 1-phosphotransferase | Adenosine 5-triphosphate + 3-Phosphoglycerate <-> Adenosine 5-diphosphate + 3-Phospho-D-glyceroyl phosphate | chloroplast | 2.7.2.3 | LOC116264415 or lcl_NC_045148.1_prot_XP_031500472.1_468 or lcl_NC_045148.1_prot_XP_031500893.1_475 | -
RuBisCO | H2O, water + CO2, carbon dioxide + Ribulose 1,5-bisphosphate -> 2 H+, proton + 2 3-Phosphoglycerate + rubisco carboxylation/oxygenation constraint | chloroplast | 4.1.1.39 | (rbcL_GeneID:67273251_ribulose and At1g67090) or (rbcL_GeneID:67273251_ribulose and At5g38410) or (rbcL_GeneID:67273251_ribulose and At5g38420) or (rbcL_GeneID:67273251_ribulose and At5g38430) | -
sedoheptulose 1,7-bisphosphate D-glyceraldehyde-3-phosphate-lyase | Sedoheptulose 1,7-bisphosphate <-> Dihydroxyacetone phosphate + Erythrose 4-phosphate | chloroplast | 4.1.2.13 | LOC116248331 or LOC116248592 or LOC116261348 or LOC116264207 or lcl_NC_045139.1_prot_XP_031476928.1_586 or lcl_NC_045139.1_prot_XP_031477334.1_2250 or lcl_NC_045146.1_prot_XP_031495926.1_1450 or lcl_NC_045148.1_prot_XP_031500156.1_1841 | -
D-Fructose-1,6-bisphosphate 1-phosphohydrolase | H2O, water + Fructose 1,6-bisphosphate -> Orthophosphate + 2 H+, proton + D-Fructose 6-phosphate | chloroplast | 3.1.3.11 | LOC116255130 or lcl_NC_045142.1_prot_XP_031486749.1_421 | -
Sedoheptulose 1,7-bisphosphate 1-phosphohydrolase | H2O, water + Sedoheptulose 1,7-bisphosphate -> Orthophosphate + Sedoheptulose 7-phosphate | chloroplast | 3.1.3.11, 3.1.3.37 | LOC116255130 or LOC116255431 | -

Genes: LOC116245716, LOC116256448, lcl_NC_045148.1_prot_XP_031500023.1_1011, lcl_NC_045148.1_prot_XP_031500024.1_1012, lcl_NC_045148.1_prot_XP_031500467.1_1287, lcl_NC_045148.1_prot_XP_049936449.1_1013, lcl_NC_045148.1_prot_XP_049936450.1_1014, LOC116265856, lcl_NC_045141.1_prot_XP_031481995.1_1938, LOC116251293, lcl_NC_045140.1_prot_XP_031481322.1_2068, lcl_NC_045140.1_prot_XP_031481323.1_2069, LOC116255130, lcl_NC_045142.1_prot_XP_031486749.1_421, LOC116248995, LOC116260489, LOC116247167, LOC116253732, LOC116257530, LOC116266280, lcl_NC_045141.1_prot_XP_031484566.1_2090, lcl_NC_045149.1_prot_XP_031503288.1_1437, lcl_NC_045144.1_prot_XP_031490234.1_1120, lcl_NC_045146.1_prot_XP_031495443.1_788, LOC116262434, LOC116265413, lcl_NC_045147.1_prot_XP_031497659.1_1702, LOC116248331, LOC116248592, LOC116261348, LOC116264207, lcl_NC_045139.1_prot_XP_031476928.1_586, lcl_NC_045139.1_prot_XP_031477334.1_2250, lcl_NC_045146.1_prot_XP_031495926.1_1450, lcl_NC_045148.1_prot_XP_031500156.1_1841, LOC116264415, lcl_NC_045148.1_prot_XP_031500472.1_468, lcl_NC_045148.1_prot_XP_031500893.1_475, LOC116255431, rbcL_GeneID:67273251_ribulose, At1g67090, At5g38410, At5g38420, At5g38430, LOC116253731, LOC116266337, lcl_NC_045141.1_prot_XP_031484565.1_1635, lcl_NC_045149.1_prot_XP_031503364.1_1743